DS_GAPFILLED (AmDeep/Metabolic-Modelling-Project): ubiquinol-9 biosynthesis (eukaryotic)
Organism: an organism or community that the file does not name
3 reactions.
The model file names no subsystems; reactions are grouped by the subsystem or pathway that their identifiers have in BiGG, VMH, KEGG or MetaCyc, so a group may be only a fragment of its pathway.

1. RXN-9278 (rxn25475_m0), EC 1.14.13.-
   NADPH + O2 + H+ + Nonaprenyl-4-hydroxybenzoate => H2O + NADP + 3,4-dihydroxy-5-all-trans-nonaprenylbenzoate  (m0)

2. 3-nonaprenyl-4,5-dihydroxybenzoate methyltransferase (rxn22116_m0), EC 2.1.1.114
   S-Adenosyl-L-methionine + 3,4-dihydroxy-5-all-trans-nonaprenylbenzoate <=> S-Adenosyl-homocysteine + H+ + 3-(3,7,11,15,19,23-nonamethyltetracosa-2,6,10,14,18,22-hexaenyl) -4-hydroxy-5-methoxy-benzoic acid  (m0)

3. RXN-9284 (rxn25480_m0), EC 4.1.1.-
   H+ + 3-(3,7,11,15,19,23-nonamethyltetracosa-2,6,10,14,18,22-hexaenyl) -4-hydroxy-5-methoxy-benzoic acid => CO2 + 2-methoxy-6-(all-trans-nonaprenyl)phenol  (m0)